Degradation of aromatic compounds - Sulfurihydrogenibium sp. YO3AOP1
KEGG pathway sul01220
Organism: Sulfurihydrogenibium sp. YO3AOP1 (Prokaryotes > Bacteria > Aquificota > Sulfurihydrogenibium)
Genes are placed on KEGG's reference pathway by orthology. The organism may not use every step.
Class: Pathway map

Reactions
* 2-Hydroxymuconate <=> gamma-Oxalocrotonate (R03966, EC 5.3.2.6). Catalysed by 4-oxalocrotonate tautomerase: SYO3AOP1_0200.
* 2-Hydroxy-5-methyl-cis,cis-muconate <=> 2-Oxo-5-methyl-cis-muconate (R05389, EC 5.3.2.6). Catalysed by 4-oxalocrotonate tautomerase: SYO3AOP1_0200.
* Phenol => 4-Hydroxybenzoate. 4-Hydroxybenzoate <=> Phenol + CO2 (R01238, EC 4.1.1.61). Catalysed by flavin prenyltransferase: SYO3AOP1_1190.
